modelJoint_HS_ALL_c400 (opencobra/cobratoolbox): Oxidative Phosphorylation (part 2 of 2)
Organism: Bacteroides thetaiotaomicron VPI-5482
263 reactions and 592 genes.

reaction | equation | compartment | EC | gene rule | PMID
NADH dehydrogenase (ubiquinone-8 ) | ESh + ESnadh + ESq8 => ESnad + ESq8h2 | cytosol | - | ECs4751 | -
NADPH Quinone Reductase (Ubiquinone-8) | ESh + ESnadph + ESq8 => ESnadp + ESq8h2 | cytosol | - | ECs3910 | -
NADPH Quinone Reductase (2-Demethylmenaquinone-8) | ES2dmmq8 + ESh + ESnadph => ES2dmmql8 + ESnadp | cytosol | - | ECs3910 | -
thioredoxin reductase (NADPH) | ESh + ESnadph + EStrdox => ESnadp + EStrdrd | cytosol | - | (ECs0973 and ECs4714) or (ECs3448) | -
D-lactate dehydrogenase | ESlac-D + ESq8 => ESpyr + ESq8h2 | cytosol | - | ECs5186 | -
L-Lactate dehydrogenase (ubiquinone) | ESlac-L + ESq8 => ESpyr + ESq8h2 | cytosol | - | NONE | -
succinate dehydrogenase (irreversible) | ESq8 + ESsucc => ESfum + ESq8h2 | cytosol | - | ECs0746 and ECs0747 and ECs0748 and ECs0749 | -
gamma-butyrobetainyl-CoA: carnitine CoA transferase | EEbbtcoa + EEcrn <=> EEcrncoa + EEgbbtn | cytosol | - | Z0044 | -
carnitine-CoA racemase | EEcrncoa <=> EEcrndcoa | cytosol | - | Z0042 | -
crotonobetainyl-CoA: carnitine CoA transferase | EEcrn + EEctbtcoa <=> EEcrncoa + EEctbt | cytosol | - | Z0044 | -
Carnityl-CoA dehydratse | EEcrncoa <=> EEctbtcoa + EEh2o | cytosol | - | Z0042 | -
2-deoxyglucose-6-phosphatase | EE2dg6p + EEh2o => EE2dg + EEpi | cytosol | - | Z2756 | -
ATP synthase (four protons for one ATP) (periplasm) | EEadp [cytosol] + 4 EEh [compartment p] + EEpi [cytosol] <=> EEatp [cytosol] + 3 EEh [cytosol] + EEh2o [cytosol] | several | - | (Z5229 and Z5230 and Z5231 and Z5232 and Z5233 and Z5234 and Z5235 and Z5236) or (Z5229 and Z5230 and Z5231 and Z5232 and Z5233 and Z5234 and Z5235 and Z5236 and Z5238) | -
Carnitine-CoA Ligase | EEatp + EEcoa + EEcrn => EEadp + EEcrncoa + EEpi | cytosol | - | Z0043 | -
polyphosphate kinase | EEatp + EEppi <=> EEadp + EEpppi | cytosol | - | Z3764 | -
polyphosphate kinase | EEatp + EEpi <=> EEadp + EEppi | cytosol | - | Z3764 | -
D-Carnitine-CoA Ligase | EEatp + EEcoa + EEcrn-D => EEadp + EEcrndcoa + EEpi | cytosol | - | Z0043 | -
Crotonobetaine-CoA Ligase | EEatp + EEcoa + EEctbt => EEadp + EEctbtcoa + EEpi | cytosol | - | Z0043 | -
phosphoribulokinase | EEatp + EEr5p => EEadp + 2 EEh + EEr15bp | cytosol | - | Z4716 | -
cytochrome oxidase bd (menaquinol-8: 2 protons) (periplasm) | 2 EEh [cytosol] + EEmql8 [cytosol] + 0.5 EEo2 [cytosol] => EEh2o [cytosol] + 2 EEh [compartment p] + EEmqn8 [cytosol] | several | - | Z1395 and Z1396 | -
pyruvate oxidase | EEh2o + EEpyr + EEq8 => EEac + EEco2 + EEq8h2 | cytosol | - | Z1105 | -
cytochrome oxidase bd (ubiquinol-8: 2 protons) (periplasm) | 2 EEh [cytosol] + 0.5 EEo2 [cytosol] + EEq8h2 [cytosol] => EEh2o [cytosol] + 2 EEh [compartment p] + EEq8 [cytosol] | several | - | (Z1395 and Z1396) or (Z0900 and Z0901) | -
NAD(P) transhydrogenase (periplasm) | 2 EEh [compartment p] + EEnadh [cytosol] + EEnadp [cytosol] => 2 EEh [cytosol] + EEnad [cytosol] + EEnadph [cytosol] | several | - | Z2597 and Z2600 | -
cytochrome oxidase bo3 (ubiquinol-8: 4 protons) (periplasm) | 4 EEh [cytosol] + 0.5 EEo2 [cytosol] + EEq8h2 [cytosol] => EEh2o [cytosol] + 4 EEh [compartment p] + EEq8 [cytosol] | several | - | Z0532 and Z0533 and Z0534 and Z0535 | -
Trimethylamine N-oxide reductase (menaquinol 8) (periplasm) | EEh [compartment p] + EEmql8 [cytosol] + EEtmao [compartment p] => EEh2o [compartment p] + EEmqn8 [cytosol] + EEtma [compartment p] | several | - | (Z2925 and Z2926) or (Z1414 and Z1415) | -
Glucose dehydrogenase (ubiquinone-8 as acceptor) (periplasm) | EEglc-D [compartment p] + EEh2o [compartment p] + EEq8 [cytosol] => EEglcn [compartment p] + EEh [compartment p] + EEq8h2 [cytosol] | several | - | (Z0134) or (Z1063) | -
Trimethylamine N-oxide reductase (demethylmenaquinol 8) (periplasm) | EE2dmmql8 [cytosol] + EEh [compartment p] + EEtmao [compartment p] => EE2dmmq8 [cytosol] + EEh2o [compartment p] + EEtma [compartment p] | several | - | (Z2925 and Z2926) or (Z1414 and Z1415) | -
glycerol-3-phosphate dehydrogenase (demethylmenaquinone-8) | EE2dmmq8 + EEglyc3p => EE2dmmql8 + EEdhap | cytosol | - | Z3499 and Z3500 and Z3501 | -
Dimethyl sulfoxide reductase (Demethylmenaquinol 8) | EE2dmmql8 + EEdmso => EE2dmmq8 + EEdms + EEh2o | cytosol | - | Z1240 and Z1241 and Z1242 | -
Hydrogenase (Demethylmenaquinone-8: 2 protons) (periplasm) | EE2dmmq8 [cytosol] + 2 EEh [cytosol] + EEh2 [cytosol] => EE2dmmql8 [cytosol] + 2 EEh [compartment p] | several | - | (Z1389 and Z1390 and Z1391) or (Z4348 and Z4351) | -
Dimethyl sulfoxide reductase (Demethylmenaquinol 8) (periplasm) | EE2dmmql8 [cytosol] + EEdmso [compartment p] => EE2dmmq8 [cytosol] + EEdms [compartment p] + EEh2o [compartment p] | several | - | Z2925 and Z2926 | -
NADH dehydrogenase (demethylmenaquinone-8 and 3 protons) (periplasm) | EE2dmmq8 [cytosol] + 4 EEh [cytosol] + EEnadh [cytosol] => EE2dmmql8 [cytosol] + 3 EEh [compartment p] + EEnad [cytosol] | several | - | Z3534 and Z3536 and Z3537 and Z3538 and Z3539 and Z3540 and Z3541 and Z3542 and Z3543 and Z3544 and Z3545 and Z3546 and Z3547 | -
Trimethylamine N-oxide reductase (demethylmenaquinol 8) | EE2dmmql8 + EEh + EEtmao => EE2dmmq8 + EEh2o + EEtma | cytosol | - | Z1240 and Z1241 and Z1242 | -
NADH dehydrogenase (demethylmenaquinone-8 and 0 protons) | EE2dmmq8 + EEh + EEnadh => EE2dmmql8 + EEnad | cytosol | - | Z1748 | -
NAD transhydrogenase | EEnad + EEnadph => EEnadh + EEnadp | cytosol | - | (Z5521) or (Z2597 and Z2600) | -
NADH dehydrogenase (menaquinone-8 and 0 protons) | EEh + EEmqn8 + EEnadh => EEmql8 + EEnad | cytosol | - | Z1748 | -
Dimethyl sulfoxide reductase (Menaquinol 8) | EEdmso + EEmql8 => EEdms + EEh2o + EEmqn8 | cytosol | - | (Z2575 and Z2576 and Z2577 and Z2579) or (Z1240 and Z1241 and Z1242) or (Z3783 and Z3784 and Z3785) | -
Formate Dehydrogenase (menaquinone-8) (periplasm) | EEfor [compartment p] + 2 EEh [cytosol] + EEmqn8 [cytosol] => EEco2 [cytosol] + EEh [compartment p] + EEmql8 [cytosol] | several | - | (Z2234 and Z2235 and Z2236) or (Z5434 and Z5435 and Z5436) | -
Dimethyl sulfoxide reductase (Menaquinol 8) (periplasm) | EEdmso [compartment p] + EEmql8 [cytosol] => EEdms [compartment p] + EEh2o [compartment p] + EEmqn8 [cytosol] | several | - | Z2925 and Z2926 | -
glycerol-3-phosphate dehydrogenase (menaquinone-8) | EEglyc3p + EEmqn8 => EEdhap + EEmql8 | cytosol | - | Z3499 and Z3500 and Z3501 | -
Nitrate reductase (Menaquinol-8) (periplasm) | 2 EEh [cytosol] + EEmql8 [cytosol] + EEno3 [cytosol] => EEh2o [cytosol] + 2 EEh [compartment p] + EEmqn8 [cytosol] + EEno2 [cytosol] | several | - | (Z2244 and Z2245 and Z2246 and Z2247) or (Z2001 and Z2002 and Z2003 and Z2004) | -
Hydrogenase (menaquinone8: 2 protons) (periplasm) | 2 EEh [cytosol] + EEh2 [cytosol] + EEmqn8 [cytosol] => 2 EEh [compartment p] + EEmql8 [cytosol] | several | - | (Z1389 and Z1390 and Z1391) or (Z4348 and Z4351) | -
quinol monooxygenase (menaquinol 8) | EEmql8 + 2 EEo2 => 2 EEh + EEmqn8 + 2 EEo2s | cytosol | - | Z4380 | -
formate dehydrogenase (quinone-8) (periplasm) | EEfor [compartment p] + 2 EEh [cytosol] + EEq8 [cytosol] => EEco2 [cytosol] + EEh [compartment p] + EEq8h2 [cytosol] | several | - | (Z5434 and Z5435 and Z5436) or (Z2234 and Z2235 and Z2236) | -
Nitrate reductase (Ubiquinol-8) (periplasm) | 2 EEh [cytosol] + EEno3 [cytosol] + EEq8h2 [cytosol] => EEh2o [cytosol] + 2 EEh [compartment p] + EEno2 [cytosol] + EEq8 [cytosol] | several | - | (Z2244 and Z2245 and Z2246 and Z2247) or (Z2001 and Z2002 and Z2003 and Z2004) | -
nitrite Reductase (NADH) | 5 EEh + 3 EEnadh + EEno2 => 2 EEh2o + 3 EEnad + EEnh4 | cytosol | - | Z4726 and Z4727 | -
glycerol-3-phosphate dehydrogenase (ubiquinone-8) | EEglyc3p + EEq8 => EEdhap + EEq8h2 | cytosol | - | (Z3499 and Z3500 and Z3501) or (Z4786) | -
quinol monooxygenase (Ubiquinol-8) | 2 EEo2 + EEq8h2 => 2 EEh + 2 EEo2s + EEq8 | cytosol | - | Z4380 | -
hydrogenase (ubiquinone-8: 2 protons) (periplasm) | 2 EEh [cytosol] + EEh2 [cytosol] + EEq8 [cytosol] => 2 EEh [compartment p] + EEq8h2 [cytosol] | several | - | (Z1389 and Z1390 and Z1391) or (Z4348 and Z4351) or (Z4027 and Z4028 and Z4029 and Z4030 and Z4031 and Z4032) | -
NADH dehydrogenase (ubiquinone-8 and 3 protons) (periplasm) | 4 EEh [cytosol] + EEnadh [cytosol] + EEq8 [cytosol] => 3 EEh [compartment p] + EEnad [cytosol] + EEq8h2 [cytosol] | several | - | Z3534 and Z3536 and Z3537 and Z3538 and Z3539 and Z3540 and Z3541 and Z3542 and Z3543 and Z3544 and Z3545 and Z3546 and Z3547 | -
NADH dehydrogenase (menaquinone-8 and 3 protons) (periplasm) | 4 EEh [cytosol] + EEmqn8 [cytosol] + EEnadh [cytosol] => 3 EEh [compartment p] + EEmql8 [cytosol] + EEnad [cytosol] | several | - | Z3534 and Z3536 and Z3537 and Z3538 and Z3539 and Z3540 and Z3541 and Z3542 and Z3543 and Z3544 and Z3545 and Z3546 and Z3547 | -
Trimethylamine N-oxide reductase (menaquinol 8) | EEh + EEmql8 + EEtmao => EEh2o + EEmqn8 + EEtma | cytosol | - | (Z2575 and Z2576 and Z2577 and Z2579) or (Z1240 and Z1241 and Z1242) | -
L-Lactate dehydrogenase (menaquinone) | EElac-L + EEmqn8 => EEmql8 + EEpyr | cytosol | - | NONE | -
NADPH Quinone Reductase (Menaquinone-8) | EEh + EEmqn8 + EEnadph => EEmql8 + EEnadp | cytosol | - | Z4379 | -
NADH dehydrogenase (ubiquinone-8 ) | EEh + EEnadh + EEq8 => EEnad + EEq8h2 | cytosol | - | Z1748 | -
NADPH Quinone Reductase (Ubiquinone-8) | EEh + EEnadph + EEq8 => EEnadp + EEq8h2 | cytosol | - | Z4379 | -
NADPH Quinone Reductase (2-Demethylmenaquinone-8) | EE2dmmq8 + EEh + EEnadph => EE2dmmql8 + EEnadp | cytosol | - | Z4379 | -
thioredoxin reductase (NADPH) | EEh + EEnadph + EEtrdox => EEnadp + EEtrdrd | cytosol | - | (Z1232 and Z5291) or (Z3867) | -
D-lactate dehydrogenase | EElac-D + EEq8 => EEpyr + EEq8h2 | cytosol | - | Z3382 | -
L-Lactate dehydrogenase (ubiquinone) | EElac-L + EEq8 => EEpyr + EEq8h2 | cytosol | - | NONE | -
succinate dehydrogenase (irreversible) | EEq8 + EEsucc => EEfum + EEq8h2 | cytosol | - | Z0875 and Z0876 and Z0877 and Z0878 | -
PPA | HSh2o + HSppi => HSh + 2 HSpi | cytosol | - | 5464.1 | -
ATPS4m | 4 HSh [cytosol] + HSadp [mitochondrion] + HSpi [mitochondrion] => 3 HSh [mitochondrion] + HSh2o [mitochondrion] + HSatp [mitochondrion] | several | - | (498.2 and 509.1 and 513.2 and 506.1 and 514.1 or 513.1 and 506.1 and 498.3 and 509.2 and 514.1 or 513.2 and 498.1 and 506.1 and 509.2 and 514.1 or 513.1 and 509.1 and 506.1 and 498.3 and 514.1 or 513.1 and 509.1 and 498.1 and 514.2 and 506.1 or 513.1 and 514.2 and 506.1 and 498.3 and 509.2 or 513.1 and 509.1 and 498.1 and 506.1 and 514.1 or 513.1 and 509.1 and 514.2 and 506.1 and 498.3 or 513.2 and 506.1 and 498.3 and 509.2 and 514.1 or 498.2 and 513.2 and 514.2 and 506.1 and 509.2 or 513.1 and 498.2 and 506.1 and 509.2 and 514.1 or 513.1 and 498.1 and 514.2 and 506.1 and 509.2 or 509.1 and 513.2 and 498.1 and 506.1 and 514.1 or 513.1 and 498.2 and 509.1 and 506.1 and 514.1 or 498.2 and 509.1 and 513.2 and 514.2 and 506.1 or 509.1 and 513.2 and 514.2 and 506.1 and 498.3 or 513.1 and 498.2 and 514.2 and 506.1 and 509.2 or 498.2 and 513.2 and 506.1 and 509.2 and 514.1 or 513.2 and 498.1 and 514.2 and 506.1 and 509.2 or 509.1 and 513.2 and 498.1 and 514.2 and 506.1 or 513.2 and 514.2 and 506.1 and 498.3 and 509.2 or 509.1 and 513.2 and 506.1 and 498.3 and 514.1 or 513.1 and 498.2 and 509.1 and 514.2 and 506.1 or 513.1 and 498.1 and 506.1 and 509.2 and 514.1) and (10632.1 and 4905.1 and 10476.1 and 9551.1 and 515.2 and 522.5 and 518.2 and 521.1 or 4905.1 and 522.1 and 521.1 and 516.2 and 515.1 and 10632.1 and 10476.1 and 9551.2 or 10632.1 and 4905.1 and 516.1 and 10476.2 and 515.2 and 522.5 and 9551.2 and 521.1 or 10632.1 and 518.3 and 4905.1 and 10476.1 and 9551.1 and 522.1 and 521.1 and 515.1 or 4905.1 and 9551.1 and 515.3 and 10476.2 and 521.1 and 516.2 and 10632.1 and 522.5 or 10632.1 and 4905.1 and 516.1 and 522.2 and 9551.3 and 10476.2 and 521.1 and 515.1 or 10632.1 and 517.1 and 4905.1 and 10476.1 and 9551.1 and 515.2 and 522.4 and 521.1 or 518.3 and 4905.1 and 522.2 and 515.3 and 10476.2 and 521.1 and 10632.1 and 9551.2 or 4905.1 and 515.3 and 10476.2 and 521.1 and 10632.1 and 522.5 and 518.2 and 9551.2 or 10632.1 and 4905.1 and 10476.1 and 515.2 and 522.1 and 9551.2 and 518.2 and 521.1 or 4905.1 and 10476.2 and 515.2 and 522.1 and 521.1 and 10632.1 and 9551.3 and 518.2 or 10632.1 and 4905.1 and 10476.1 and 515.3 and 9551.3 and 522.1 and 521.1 and 516.2 or 4905.1 and 9551.1 and 10476.2 and 515.2 and 521.1 and 10632.1 and 517.2 and 522.3 or 4905.1 and 10476.2 and 521.1 and 515.1 and 10632.1 and 522.5 and 518.2 and 9551.2 or 518.3 and 4905.1 and 10476.2 and 522.1 and 521.1 and 515.1 and 10632.1 and 9551.2 or 10632.1 and 10476.1 and 4905.1 and 9551.3 and 517.2 and 521.1 and 522.3 and 515.1 or 4905.1 and 10476.2 and 515.2 and 521.1 and 10632.1 and 517.2 and 9551.2 and 522.3 or 518.3 and 4905.1 and 9551.1 and 10476.2 and 522.1 and 521.1 and 515.1 and 10632.1 or 10632.1 and 518.3 and 4905.1 and 10476.1 and 522.4 and 9551.2 and 521.1 and 515.1 or 10632.1 and 517.1 and 4905.1 and 10476.1 and 9551.1 and 515.3 and 522.4 and 521.1 or 10632.1 and 518.3 and 4905.1 and 10476.1 and 522.2 and 9551.3 and 521.1 and 515.1 or 10632.1 and 4905.1 and 516.1 and 9551.1 and 515.3 and 10476.2 and 522.5 and 521.1 or 10632.1 and 4905.1 and 516.1 and 10476.2 and 515.2 and 522.4 and 9551.2 and 521.1 or 4905.1 and 10476.2 and 515.2 and 521.1 and 10632.1 and 518.2 and 9551.2 and 522.4 or 4905.1 and 10476.2 and 522.1 and 521.1 and 515.1 and 10632.1 and 517.2 and 9551.3 or 4905.1 and 515.3 and 9551.1 and 10476.2 and 521.1 and 10632.1 and 522.4 and 518.2 or 10632.1 and 4905.1 and 516.1 and 522.2 and 10476.2 and 515.2 and 9551.2 and 521.1 or 4905.1 and 9551.1 and 10476.2 and 515.2 and 521.1 and 10632.1 and 518.2 and 522.3 or 10632.1 and 518.3 and 4905.1 and 10476.1 and 515.3 and 9551.3 and 522.4 and 521.1 or 4905.1 and 9551.1 and 10476.2 and 515.2 and 522.1 and 521.1 and 518.1 and 10632.1 or 10632.1 and 517.1 and 4905.1 and 10476.1 and 515.3 and 522.5 and 9551.2 and 521.1 or 4905.1 and 10476.2 and 515.2 and 522.1 and 521.1 and 516.2 and 10632.1 and 9551.2 or 4905.1 and 515.3 and 10476.2 and 521.1 and 516.2 and 10632.1 and 522.5 and 9551.2 or 10632.1 and 517.1 and 4905.1 and 10476.1 and 522.2 and 9551.1 and 521.1 and 515.1 or 10632.1 and 4905.1 and 10476.1 and 9551.1 and 515.2 and 522.3 and 521.1 and 518.1 or 4905.1 and 9551.1 and 10476.2 and 521.1 and 515.1 and 10632.1 and 518.2 and 522.4 or 4905.1 and 10476.2 and 521.1 and 515.1 and 10632.1 and 517.2 and 9551.3 and 522.5 or 10632.1 and 518.3 and 4905.1 and 10476.1 and 9551.1 and 515.3 and 522.1 and 521.1 or 10632.1 and 4905.1 and 10476.1 and 516.1 and 522.5 and 9551.2 and 521.1 and 515.1 or 10632.1 and 518.3 and 4905.1 and 10476.1 and 9551.1 and 515.3 and 522.4 and 521.1 or 10632.1 and 517.1 and 4905.1 and 10476.1 and 515.2 and 522.4 and 9551.2 and 521.1 or 10632.1 and 4905.1 and 10476.1 and 9551.1 and 515.3 and 522.5 and 518.2 and 521.1 or 4905.1 and 10476.2 and 515.2 and 521.1 and 516.2 and 10632.1 and 522.5 and 9551.2 or 4905.1 and 522.2 and 9551.1 and 10476.2 and 515.2 and 521.1 and 10632.1 and 518.2 or 4905.1 and 9551.1 and 10476.2 and 521.1 and 516.2 and 515.1 and 10632.1) | -
PPAm | HSh2o + HSppi => HSh + 2 HSpi | mitochondrion | - | (27068.4) or (27068.1) or (27068.3) or (27068.2) | -
CYOOm2 | 8 HSh [mitochondrion] + HSo2 [mitochondrion] + 4 HSfocytC [mitochondrion] => 4 HSh [cytosol] + 2 HSh2o [mitochondrion] + 4 HSficytC [mitochondrion] | several | - | - | -
CYOR-u10m | 2 HSh [mitochondrion] + 2 HSficytC [mitochondrion] + HSq10h2 [mitochondrion] => 4 HSh [cytosol] + HSq10 [mitochondrion] + 2 HSfocytC [mitochondrion] | several | - | (7384.1) and (7388.1) and (4519.1) and (10975.1) and (29796.2) and (7385.1) and (1537.1) and (7386.1) and (27089.1) and (7381.1) or (7384.1) and (7388.1) and (29796.1) and (10975.1) and (4519.1) and (7385.1) and (7386.1) and (1537.1) and (27089.1) and (7381.1) | -
CYOOm3 | 7.92 HSh [mitochondrion] + HSo2 [mitochondrion] + 4 HSfocytC [mitochondrion] => 4 HSh [cytosol] + 1.96 HSh2o [mitochondrion] + 4 HSficytC [mitochondrion] + 0.02 HSo2s [mitochondrion] | several | - | (1351.1) and (1347.1) and (1329.1) and (1327.1) and (341947.1) and (9167.1) and (1350.1) and (4512.1) and (1349.1) and (1339.1) and (1345.1) and (4513.1) and (9377.1) and (125965.1) and (4514.1) and (170712.1) and (1346.1) and (1340.1) and (84701.1) and (1337.1) | -
NADH2-u10m | 5 HSh [mitochondrion] + HSnadh [mitochondrion] + HSq10 [mitochondrion] => 4 HSh [cytosol] + HSnad [mitochondrion] + HSq10h2 [mitochondrion] | several | - | (4715.1) and (4720.1) and (4719.1) and (55967.1) and (4700.1) and (4709.1) and (4710.1) and (4726.1) and (4696.1) and (4718.1) and (4694.1) and (374291.1) and (4728.1) and (4717.1) and (4731.1) and (4705.1) and (4725.1) and (4716.1) and (4537.1) and (4722.1) and (7991.1) and (4541.1) and (4539.1) and (4712.1) and (4707.1) and (4701.1) and (4723.1) and (4698.1) and (4538.1) and (4697.1) and (51079.1) and (4714.1) and (4704.1) and (4711.1) and (126328.1) and (4724.1) and (4713.1) and (4536.1) and (4695.1) and (4702.1) and (4708.1) and (4706.1) and (4535.1) and (4540.1) and (4729.1) or (4715.1) and (4720.1) and (4719.1) and (4700.1) and (55967.1) and (4709.1) and (4710.1) and (4726.1) and (4718.1) and (4696.1) and (4694.1) and (374291.1) and (4728.1) and (4712.2) and (4717.1) and (4705.1) and (4725.1) and (4716.1) and (4537.1) and (7991.1) and (4722.1) and (4541.1) and (4539.1) and (4707.1) and (4701.1) and (4723.1) and (4698.1) and (4538.1) and (4697.1) and (51079.1) and (4714.1) and (4704.1) and (126328.1) and (4711.1) and (4724.1) and (4713.1) and (4536.1) and (4695.1) and (4702.1) and (4708.1) and (4535.1) and (4731.2) and (4706.1) and (4729.1) and (4540.1) or (4715.1) and (4720.1) and (4719.1) and (4700.1) and (55967.1) and (4709.1) and (4710.1) and (4726.1) and (4718.1) and (4696.1) and (4694.1) and (374291.1) and (4728.1) and (7991.2) and (4717.1) and (4705.1) and (4725.1) and (4537.1) and (4716.1) and (4722.1) and (4541.1) and (4712.1) and (4539.1) and (4707.1) and (4701.1) and (4723.1) and (4698.1) and (4538.1) and (4697.1) and (51079.1) and (4714.1) and (4704.1) and (4711.1) and (126328.1) and (4724.1) and (4713.1) and (4536.1) and (4695.1) and (4702.1) and (4708.1) and (4535.1) and (4731.2) and (4706.1) and (4540.1) and (4729.1) or (4715.1) and (4720.1) and (4719.1) and (55967.1) and (4700.1) and (4709.1) and (4710.1) and (4726.1) and (4696.1) and (4718.1) and (374291.1) and (4694.1) and (4728.1) and (4712.2) and (4717.1) and (4731.1) and (4705.1) and (4725.1) and (4537.1) and (4716.1) and (4722.1) and (7991.1) and (4541.1) and (4539.1) and (4707.1) and (4701.1) and (4723.1) and (4698.1) and (4538.1) and (4697.1) and (51079.1) and (4714.1) and (4704.1) and (126328.1) and (4711.1) and (4724.1) and (4713.1) and (4536.1) and (4695.1) and (4702.1) and (4708.1) and (4535.1) and (4706.1) and (4729.1) and (4540.1) or (4715.1) and (4720.1) and (4719.1) and (55967.1) and (4700.1) and (4709.1) and (4710.1) and (4726.1) and (4696.1) and (4718.1) and (4694.1) and (374291.1) and (4728.1) and (7991.2) and (4717.1) and (4731.1) and (4705.1) and (4725.1) and (4716.1) and (4537.1) and (4722.1) and (4541.1) and (4712.1) and (4539.1) and (4707.1) and (4701.1) and (4698.1) and (4723.1) and (4538.1) and (4697.1) and (51079.1) and (4714.1) and (4704.1) and (126328.1) and (4711.1) and (4724.1) and (4536.1) and (4713.1) and (4695.1) and (4702.1) and (4708.1) and (4706.1) and (4535.1) and (4540.1) and (4729.1) or (4715.1) and (4720.1) and (4719.1) and (55967.1) and (4700.1) and (4709.1) and (4710.1) and (4726.1) and (4718.1) and (4696.1) and (374291.1) and (4694.1) and (4728.1) and (7991.2) and (4712.2) and (4717.1) and (4705.1) and (4725.1) and (4716.1) and (4537.1) and (4722.1) and (4541.1) and (4539.1) and (4707.1) and (4701.1) and (4698.1) and (4723.1) and (4538.1) and (4697.1) and (51079.1) and (4714.1) and (4704.1) and (4711.1) and (126328.1) and (4724.1) and (4536.1) and (4713.1) and (4695.1) and (4702.1) and (4708.1) and (4535.1) and (4706.1) and (4731.2) and (4540.1) and (4729.1) or (4715.1) and (4720.1) and (4719.1) and (4700.1) and (55967.1) and (4709.1) and (4710.1) and (4726.1) and (4718.1) and (4696.1) and (374291.1) and (4694.1) and (4728.1) and (4717.1) and (4705.1) and (4725.1) and (4537.1) and (4716.1) and (4722.1) and (7991.1) and (4541.1) and (4712.1) and (4539.1) and (4707.1) and (4701.1) and (4723.1) and (4698.1) and (4538.1) and (4697.1) and (51079.1) and (4714.1) and (4704.1) and (4711.1) and (126328.1) and (4724.1) and (4713.1) and (4536.1) and (4695.1) and (4702.1) and (4708.1) and (4706.1) and (4535.1) and (4731.2) and (4540.1) and (4729.1) or (4715.1) and (4720.1) and (4719.1) and (4700.1) and (55967.1) and (4709.1) and (4710.1) and (4726.1) and (4718.1) and (4696.1) and (374291.1) and (4694.1) and (4728.1) and (7991.2) and (4712.2) and (4717.1) and (4731.1) and (4705.1) and (4725.1) and (4537.1) and (4716.1) and (4722.1) and (4541.1) and (4539.1) and (4707.1) and (4701.1) and (4698.1) and (4723.1) and (4538.1) and (4697.1) and (51079.1) and (4714.1) and (4704.1) and (4711.1) and (126328.1) and (4724.1) and (4713.1) and (4536.1) and (4695.1) and (4702.1) and (4708.1) and (4706.1) and (4535.1) and (4540.1) and (4729.1) | -
ATP synthase (four protons for one ATP) (periplasm) | KPadp [cytosol] + KPpi [cytosol] + 4 KPh [compartment p] <=> KPh2o [cytosol] + 3 KPh [cytosol] + KPatp [cytosol] | several | - | KPN_04141 and KPN_04137 and KPN_04144 and KPN_04139 and KPN_04143 and KPN_04138 and KPN_04142 and KPN_04140 and KPN_04136 or KPN_04141 and KPN_04137 and KPN_04139 and KPN_04143 and KPN_04138 and KPN_04142 and KPN_04140 and KPN_04136 | -
polyphosphate kinase | KPatp + KPppi <=> KPadp + KPpppi | cytosol | - | KPN_02826 | -
polyphosphate kinase | KPatp + KPpi <=> KPadp + KPppi | cytosol | - | KPN_02826 | -
pyruvate oxidase | KPh2o + KPpyr + KPq8 => KPco2 + KPac + KPq8h2 | cytosol | - | KPN_00904 | -
cytochrome oxidase bd (ubiquinol-8: 2 protons) (periplasm) | 2 KPh [cytosol] + 0.5 KPo2 [cytosol] + KPq8h2 [cytosol] => KPh2o [cytosol] + 2 KPh [compartment p] + KPq8 [cytosol] | several | - | KPN_00737 and KPN_00736 | -
NAD(P) transhydrogenase (periplasm) | KPnadh [cytosol] + 2 KPh [compartment p] + KPnadp [cytosol] => 2 KPh [cytosol] + KPnad [cytosol] + KPnadph [cytosol] | several | - | KPN_01527 and KPN_01526 | -
cytochrome oxidase bo3 (ubiquinol-8: 4 protons) (periplasm) | 4 KPh [cytosol] + 0.5 KPo2 [cytosol] + KPq8h2 [cytosol] => KPh2o [cytosol] + 4 KPh [compartment p] + KPq8 [cytosol] | several | - | KPN_00391 and KPN_00394 and KPN_00392 and KPN_00393 | -
formate dehydrogenase (quinone-8) (periplasm) | 2 KPh [cytosol] + KPq8 [cytosol] + KPfor [compartment p] => KPh [compartment p] + KPco2 [cytosol] + KPq8h2 [cytosol] | several | - | KPN_01865 and KPN_01867 and KPN_01866 or KPN_04190 and KPN_04188 and KPN_04189 | -
Nitrate reductase (Ubiquinol-8) (periplasm) | 2 KPh [cytosol] + KPq8h2 [cytosol] + KPno3 [cytosol] => KPh2o [cytosol] + 2 KPh [compartment p] + KPq8 [cytosol] + KPno2 [cytosol] | several | - | KPN_02214 and KPN_02212 and KPN_02211 and KPN_02213 or KPN_01882 and KPN_01883 and KPN_01881 and KPN_01880 | -
nitrite Reductase (NADH) | 5 KPh + 3 KPnadh + KPno2 => 2 KPh2o + 3 KPnad + KPnh4 | cytosol | - | KPN_03752 and KPN_03753 | -
NAD transhydrogenase | KPnad + KPnadph => KPnadh + KPnadp | cytosol | - | KPN_04251 or KPN_01527 and KPN_01526 | -
NADH dehydrogenase (menaquinone-8 & 0 protons) | KPh + KPnadh + KPmqn8 => KPnad + KPmql8 | cytosol | - | KPN_01106 | -
Dimethyl sulfoxide reductase (Menaquinol 8) | KPmql8 + KPdmso => KPh2o + KPmqn8 + KPdms | cytosol | - | KPN_00926 and KPN_00928 and KPN_01579 | -
Formate Dehydrogenase (menaquinone-8) (periplasm) | 2 KPh [cytosol] + KPmqn8 [cytosol] + KPfor [compartment p] => KPh [compartment p] + KPco2 [cytosol] + KPmql8 [cytosol] | several | - | KPN_04190 and KPN_04188 and KPN_04189 or KPN_01865 and KPN_01867 and KPN_01866 | -
Nitrate reductase (Menaquinol-8) (periplasm) | 2 KPh [cytosol] + KPmql8 [cytosol] + KPno3 [cytosol] => KPh2o [cytosol] + 2 KPh [compartment p] + KPmqn8 [cytosol] + KPno2 [cytosol] | several | - | KPN_01883 and KPN_01882 and KPN_01881 and KPN_01880 or KPN_02214 and KPN_02212 and KPN_02211 and KPN_02213 | -
glycerol-3-phosphate dehydrogenase (menaquinone-8) | KPmqn8 + KPglyc3p => KPmql8 + KPdhap | cytosol | - | KPN_02648 and KPN_02647 and KPN_02649 | -
quinol monooxygenase (menaquinol 8) | 2 KPo2 + KPmql8 => 2 KPh + KPmqn8 + 2 KPo2s | cytosol | - | KPN_03443 | -
hydrogenase (ubiquinone-8: 2 protons) (periplasm) | 2 KPh [cytosol] + KPq8 [cytosol] + KPh2 [cytosol] => 2 KPh [compartment p] + KPq8h2 [cytosol] | several | - | KPN_03056 and KPN_03058 and KPN_03059 and KPN_03057 and KPN_03061 and KPN_03060 | -
quinol monooxygenase (Ubiquinol-8) | 2 KPo2 + KPq8h2 => 2 KPh + KPq8 + 2 KPo2s | cytosol | - | KPN_03443 | -
NADH dehydrogenase (ubiquinone-8 & 3 protons) (periplasm) | 4 KPh [cytosol] + KPnadh [cytosol] + KPq8 [cytosol] => KPnad [cytosol] + 3 KPh [compartment p] + KPq8h2 [cytosol] | several | - | KPN_02667 and KPN_02670 and KPN_02677 and KPN_02666 and KPN_02674 and KPN_02671 and KPN_02669 and KPN_02676 and KPN_02673 and KPN_02672 and KPN_02678 and KPN_02675 and KPN_02668 | -
NADH dehydrogenase (menaquinone-8 & 3 protons) (periplasm) | 4 KPh [cytosol] + KPnadh [cytosol] + KPmqn8 [cytosol] => KPnad [cytosol] + 3 KPh [compartment p] + KPmql8 [cytosol] | several | - | KPN_02667 and KPN_02670 and KPN_02677 and KPN_02666 and KPN_02674 and KPN_02671 and KPN_02669 and KPN_02676 and KPN_02673 and KPN_02672 and KPN_02678 and KPN_02675 and KPN_02668 | -
Trimethylamine N-oxide reductase (menaquinol 8) | KPh + KPmql8 + KPtmao => KPh2o + KPmqn8 + KPtma | cytosol | - | KPN_00928 and KPN_00926 and KPN_01579 | -
L-Lactate dehydrogenase (menaquinone) | KPmqn8 + KPlac-L => KPpyr + KPmql8 | cytosol | - | KPN_03949 | -
NADPH Quinone Reductase (Menaquinone-8) | KPh + KPnadph + KPmqn8 => KPnadp + KPmql8 | cytosol | - | KPN_03442 | -
NADH dehydrogenase (demethylmenaquinone-8 & 3 protons) (periplasm) | 4 KPh [cytosol] + KPnadh [cytosol] + KP2dmmq8 [cytosol] => KPnad [cytosol] + 3 KPh [compartment p] + KP2dmmql8 [cytosol] | several | - | KPN_02667 and KPN_02670 and KPN_02677 and KPN_02666 and KPN_02674 and KPN_02671 and KPN_02676 and KPN_02669 and KPN_02673 and KPN_02672 and KPN_02678 and KPN_02675 and KPN_02668 | -
Dimethyl sulfoxide reductase (Demethylmenaquinol 8) | KP2dmmql8 + KPdmso => KPh2o + KPdms + KP2dmmq8 | cytosol | - | KPN_00926 and KPN_00928 and KPN_01579 | -
glycerol-3-phosphate dehydrogenase (demethylmenaquinone-8) | KP2dmmq8 + KPglyc3p => KP2dmmql8 + KPdhap | cytosol | - | KPN_02648 and KPN_02647 and KPN_02649 | -
Trimethylamine N-oxide reductase (demethylmenaquinol 8) | KPh + KP2dmmql8 + KPtmao => KPh2o + KP2dmmq8 + KPtma | cytosol | - | KPN_00926 and KPN_00928 and KPN_01579 | -
NADH dehydrogenase (demethylmenaquinone-8 & 0 protons) | KPh + KPnadh + KP2dmmq8 => KPnad + KP2dmmql8 | cytosol | - | KPN_01106 | -
NADPH Quinone Reductase (2-Demethylmenaquinone-8) | KPh + KPnadph + KP2dmmq8 => KPnadp + KP2dmmql8 | cytosol | - | KPN_03442 | -
NADH dehydrogenase (ubiquinone-8 ) | KPh + KPnadh + KPq8 => KPnad + KPq8h2 | cytosol | - | KPN_01106 | -
NADPH Quinone Reductase (Ubiquinone-8) | KPh + KPnadph + KPq8 => KPnadp + KPq8h2 | cytosol | - | KPN_03442 | -
thioredoxin reductase (NADPH) | KPh + KPnadph + KPtrdox => KPnadp + KPtrdrd | cytosol | - | KPN_00920 and KPN_04282 or KPN_02905 | -
glycerol-3-phosphate dehydrogenase (ubiquinone-8) | KPq8 + KPglyc3p => KPq8h2 + KPdhap | cytosol | - | KPN_03792 or KPN_02648 and KPN_02647 and KPN_02649 | -
Glucose dehydrogenase (ubiquinone-8 as acceptor) (periplasm) | KPh2o [compartment p] + KPq8 [cytosol] + KPglc-D [compartment p] => KPh [compartment p] + KPq8h2 [cytosol] + KPglcn [compartment p] | several | - | KPN_00132 or KPN_00869 | -
D-lactate dehydrogenase | KPq8 + KPlac-D => KPpyr + KPq8h2 | cytosol | - | KPN_02569 | -
L-Lactate dehydrogenase (ubiquinone) | KPq8 + KPlac-L => KPpyr + KPq8h2 | cytosol | - | KPN_03949 | -
succinate dehydrogenase (irreversible) | KPsucc + KPq8 => KPfum + KPq8h2 | cytosol | - | KPN_00731 and KPN_00729 and KPN_00728 and KPN_00730 | -